Unassigned in Blautia nov ERR2230064
Subsystem of AGORA2 Blautia nov ERR2230064, a genome-scale metabolic model of Blautia nov ERR2230064, version 2.01. It holds 4 reactions and 5 genes.

1. Oxaloacetate Decarboxylase, EC 1.1.1.38, 1.1.1.40, 4.1.1.-, 4.1.1.3
   H+ + Oxaloacetate → CO2 + Pyruvate  (cytosol)
   Genes: ERR2230064.contigs.RAST.CDS.3175 or ERR2230064.contigs.RAST.CDS.3174

2. ATP:(R)-Glycerate 3-Phosphotransferase Ec:2.7.1.31
   ATP + D-glycerate → 3-Phospho-D-glycerate + ADP + H+  (cytosol)
   Genes: ERR2230064.contigs.RAST.CDS.1598 or ERR2230064.contigs.RAST.CDS.2502

3. Isocitrate:NADP+ Oxidoreductase (Decarboxylating) Ec:1.1.1.42
   Isocitrate + NADP+ ⇌ oxalatosuccinate(3-) + H+ + NADPH  (cytosol)
   Genes: ERR2230064.contigs.RAST.CDS.2171

4. Oxalosuccinate:NADP+ Oxidoreductase (Decarboxylating) Ec:1.1.1.42
   oxalatosuccinate(3-) + H+ → 2-Oxoglutarate + CO2  (cytosol)
   Genes: ERR2230064.contigs.RAST.CDS.2171